AGORA2 Acinetobacter baumannii ABNIH5: Vitamin B6 metabolism
Organism: Acinetobacter baumannii ABNIH5
10 reactions and 9 genes.

1. Erythrose 4-phosphate dehydrogenase, EC 1.2.1.72
   D-Erythrose 4-phosphate + Water + Nicotinamide adenine dinucleotide <-> 4-Phospho-D-erythronate + 2 proton + Nicotinamide adenine dinucleotide - reduced  (cytosol)
   Genes: 1094469.3.2017.peg
   MetaNetX MNXR1822

2. Erythronate 4-phosphate (4per) dehydrogenase, EC 1.1.1.290
   4-Phospho-D-erythronate + Nicotinamide adenine dinucleotide <-> proton + Nicotinamide adenine dinucleotide - reduced + 2-Oxo-3-hydroxy-4-phosphobutanoate  (cytosol)
   Genes: 1094469.3.1231_4.peg or 1094469.3.1856_3.peg
   MetaNetX MNXR4160

3. O-Phospho-4-hydroxy-L-threonine:2-oxoglutarate aminotransferase, EC 2.6.1.52
   L-glutamate + 2-Oxo-3-hydroxy-4-phosphobutanoate <-> 2-Oxoglutarate + O-Phospho-4-hydroxy-L-threonine  (cytosol)
   Genes: 1094469.3.1954.peg
   MetaNetX MNXR32039

4. 4-Hydroxy-L-threonine synthase, EC 4.2.3.1
   Water + O-Phospho-4-hydroxy-L-threonine -> 4-Hydroxy-L-threonine + hydrogenphosphate  (cytosol)
   Genes: Acinetobacter_baumannii_ABNIH5__.RAST.CDS.3335
   MetaNetX MNXR239

5. NAD-dependent threonine 4-phosphate dehydrogenase, EC 1.1.1.262
   Nicotinamide adenine dinucleotide + O-Phospho-4-hydroxy-L-threonine <-> 2-Amino-3-oxo-4-phosphonooxybutyrate + proton + Nicotinamide adenine dinucleotide - reduced  (cytosol)
   Genes: 1094469.3.3716_6.peg
   MetaNetX MNXR85368

6. pyridoxine 5-phosphate synthase, EC 2.6.99.2
   3-Amino-2-oxopropyl phosphate + 1-deoxy-D-xylulose 5-phosphate -> 2 Water + proton + Pyridoxine 5-phosphate + hydrogenphosphate  (cytosol)
   Genes: 1094469.3.2679.peg
   MetaNetX MNXR8716

7. Pyridoxine 5-Phosphate Oxidase, EC 1.4.3.5
   O2 + Pyridoxine 5-phosphate -> Hydrogen peroxide + Pyridoxal 5-phosphate  (cytosol)
   Genes: 1094469.3.1589.peg
   MetaNetX MNXR4138

8. pyridoxine 5-phosphate oxidase (anaerboic, EC 1.4.3.5
   Nicotinamide adenine dinucleotide + Pyridoxine 5-phosphate -> proton + Nicotinamide adenine dinucleotide - reduced + Pyridoxal 5-phosphate  (cytosol)

9. Pyridoxine biosynthesis glutamine amidotransferase, EC 2.4.2.-
   Glyceraldehyde 3-phosphate + L-glutamine + D-ribulose 5-phosphate(2-) -> L-glutamate + 3 Water + proton + hydrogenphosphate + Pyridoxal 5-phosphate  (cytosol)
   MetaNetX MNXR79873

10. Pyridoxamine 5-Phosphate Oxidase, EC 1.4.3.5
   Water + O2 + Pyridoxamine 5-phosphate -> Hydrogen peroxide + Ammonium + Pyridoxal 5-phosphate  (cytosol)
   Genes: Acinetobacter_baumannii_ABNIH5__.RAST.CDS.1644
   MetaNetX MNXR84084

Genes: Acinetobacter_baumannii_ABNIH5__.RAST.CDS.3335, 1094469.3.2017.peg, 1094469.3.1954.peg, 1094469.3.1589.peg, 1094469.3.2679.peg, 1094469.3.1231_4.peg, 1094469.3.1856_3.peg, 1094469.3.3716_6.peg, Acinetobacter_baumannii_ABNIH5__.RAST.CDS.1644